AGORA2 Bacteroides thetaiotaomicron dnLKV9: Miscellaneous
Organism: Bacteroides thetaiotaomicron dnLKV9
16 reactions and 28 genes.

1. alpha-amino acid:NADP+ oxidoreductase (deaminating) (AAMNAOR)
   alpha-Amino acid + H2O + NADP+ ⇌ 2-Oxocarboxylate + NADPH + Ammonium  (cytosol)
   Genes: FE838_RS23450 [WP_008761129.1]

2. ADP:alpha-D-aldose-1-phosphate adenylyltransferase (AAPAT)
   ADP + beta-L-Aldose 1-phosphate ⇌ ADP-aldose + phosphate  (cytosol)
   Genes: WP_016267849.1

3. Amide hydrolase (AMDH)
   Amide + H2O ⇌ R total + Ammonium  (cytosol)
   Genes: C799_RS01950 or (FE838_RS19810 [WP_008763035.1] or C799_RS03175 or C799_RS19850) or C799_RS10950 or C799_RS17615

4. cyclic 2,3-diphosphoglycerate synthase (CSDPGS)
   2,3-bisphosphonato-D-glycerate(5-) + ATP + H+ ⇌ ADP + Cyclic 2,3-bisphospho-D-glycerate + phosphate  (cytosol)
   Genes: ispF [WP_008764145.1] or C799_RS04405

5. D-Glyceraldehyde 3-phosphate phosphatase (GLYALDPP)
   L-arginine + Glyceraldehyde 3-phosphate ⇌ H+ + L-N2-(2-Carboxyethyl)arginine + phosphate  (cytosol)
   Genes: WP_008761106.1 or C799_RS02755

6. Carboxylic Acid Dissociation (H2CO3D), EC 4.2.1.1
   CO2 + H2O ⇌ H+ + Bicarbonate  (cytosol)
   Genes: C799_RS22050 or FE838_RS21975 [WP_008763367.1]
   MetaNetX MNXR2856

7. Peptidylproline Cis-Trans-Isomerase (HMR_9492), EC 5.2.1.8
   Peptidylproline-(Omega=0) ⇌ Peptidylproline-(Omega=180)  (cytosol)
   Genes: FE838_RS04420 [WP_008761810.1] or FE838_RS08745 [WP_008760775.1] or FE838_RS23970 [WP_008761032.1] or WP_008760041.1 or FE838_RS04415 [WP_008761811.1] or FE838_RS07545 [WP_008762560.1]
   Rhea 16240; KEGG R04273

8. Histone Acetyltransferase (HMR_9495), EC 2.3.1.48
   Histone-N6-Acetyl-L-Lysine + CoA ⇌ Histone-L-Lysine + Acetyl-CoA  (cytosol)
   Genes: WP_016269447.1
   Rhea 21995; KEGG R03552

9. Monoamide of a dicarboxylic acid amidohydrolase (MADCAH)
   H2O + Monoamide of a dicarboxylic acid ⇌ Dicarboxylate + Ammonium  (cytosol)
   Genes: C799_RS10950

10. alcohol:NAD+ oxidoreductase (OHNADOR)
   2-Hydroxymethylnaphthalene + NAD+ ⇌ 2-Naphthaldehyde + H+ + NADH  (cytosol)
   Genes: FE838_RS16100 [WP_008763097.1]

11. alcohol:NAD+ oxidoreductase (OHOR)
   1-Hydroxymethylnaphthalene + NAD+ ⇌ 1-Naphthaldehyde + H+ + NADH  (cytosol)
   Genes: FE838_RS16100 [WP_008763097.1]

12. primary_alcohol:NAD+ oxidoreductase (POHNADOR)
   Primary alcohol + NAD+ ⇌ Aldehyde + H+ + NADH  (cytosol)
   Genes: FE838_RS16100 [WP_008763097.1]

13. [Acetyl-CoA carboxylase] phosphate phosphohydrolase (PPH)
   [Acetyl-CoA carboxylase] phosphate + H2O ⇌ [Acetyl-CoA carboxylase] + H+ + phosphate  (cytosol)
   Genes: WP_016268838.1 or WP_008760519.1

14. Peroxidase (Multiple Substrates) (PRDX), EC 1.11.1.21, 1.11.1.6, 1.11.1.7
   Hydrogen peroxide + methanol → formaldehyde + 2 H2O  (cytosol)
   Genes: (C799_RS02580 or WP_016269607.1) or WP_008763422.1
   Rhea 30694; KEGG R00602; MetaNetX MNXR103159

15. Secondary_alcohol:NAD+ oxidoreductase (SOHOR)
   Secondary alcohol + NAD+ ⇌ H+ + Ketone + NADH  (cytosol)
   Genes: FE838_RS16100 [WP_008763097.1]

16. S-Adenosyl-L-methionine:tRNA-uridine 3-(3-amino-3-carboxypropyl)transferase (UACPT)
   tRNA-Uridine + S-Adenosyl-L-methionine ⇌ 5-Methylthioadenosine + 5 H+ + tRNA 3-(3-amino-3-carboxypropyl)-uridine  (cytosol)
   Genes: C799_RS03000

Genes: FE838_RS23450, WP_016267849.1, C799_RS01950, FE838_RS19810, C799_RS03175, C799_RS19850, C799_RS10950, C799_RS17615, ispF, C799_RS04405, WP_008761106.1, C799_RS02755, C799_RS22050, FE838_RS21975, FE838_RS04420, FE838_RS08745, FE838_RS23970, WP_008760041.1, FE838_RS04415, FE838_RS07545, WP_016269447.1, FE838_RS16100, WP_016268838.1, WP_008760519.1, C799_RS02580, WP_016269607.1, WP_008763422.1, C799_RS03000